iMM904 (mtefagh/sparseQFCA.jl): Complex Alcohol Metabolism (part 2 of 2)
Organism: Saccharomyces cerevisiae S288C
13 reactions and 26 genes.
The model file names no subsystems; reactions are grouped by the subsystem or pathway that their identifiers have in BiGG, VMH, KEGG or MetaCyc, so a group may be only a fragment of its pathway.

- 6.46221e-17 1 2 Diacylglycerol yeast specific C3540H6644O500 [cytosol] + 18.9735 3-(4-Hydroxyphenyl)pyruvate [cytosol] + 3 Methylbutanal C5H10O [cytosol] + 3.33658e-17 3-Methyl-2-oxobutanoate [cytosol] + 2921.64 2-Oxoglutarate [mitochondrion] + 20.0987 ATP C10H12N5O13P3 [cytosol] + 6.3884 ATP C10H12N5O13P3 [nucleus] + 1.29244e-16 Decanoyl-CoA (n-C10:0CoA) [cytosol] + 3.87732e-16 Dodecanoyl-CoA (n-C12:0CoA) [cytosol] + 18.9735 L-Glutamate [cytosol] + 4.4723e-14 GTP C10H12N5O14P3 [cytosol] + 1323.08 H2O [cytosol] + 78.3478 H2O [extracellular space] + 5.21902 H+ [mitochondrion] + 3.9986 H+ [vacuole] + 15.7329 Hexadecenoyl-CoA (n-C16:1CoA) [cytosol] + 0.240196 Hexacosanoyl CoA n C260CoA C47H82N7O17P3S [cytosol] + 0.509914 NADH [cytosol] + 7.09726e-17 NADPH [cytosol] + 5.21902 NADPH [mitochondrion] + 5.81598e-16 Octadecynoyl CoA n C182CoA C39H62N7O17P3S [cytosol] + 6.4853 Octadecenoyl-CoA (n-C18:1CoA) [cytosol] + 0.480392 Palmitoyl-CoA (n-C16:0CoA) [cytosol] + 172.595 5-Phospho-alpha-D-ribose 1-diphosphate [cytosol] + 0.720589 Stearoyl-CoA (n-C18:0CoA) [cytosol] + 0.360294 Tetradecanoyl-CoA (n-C14:0CoA) [cytosol] + 4.79408e-15 L-Threonine [cytosol] + 5.21902 Oxidized thioredoxin [mitochondrion] + 4.53822 L-Tryptophan [cytosol] + 6.3884 UMP C9H11N2O9P [nucleus] + 3.69748e-16 Uracil [cytosol] + 37.8213 Uridine [extracellular space] + 12.0725 UTP C9H11N2O15P3 [cytosol] + 2921.64 L-Valine [mitochondrion] + 244.368 Xanthine [cytosol] + 1.00377e-16 Xanthosine [extracellular space] + 7.09726e-17 D-Xylose [cytosol] + 3.15544e-30 D-Xylose [extracellular space] + 184.666 Xylitol C5H12O5 [extracellular space] + 14.9781 D-Xylulose [cytosol] + 12.7492 Zymosterol ester yeast specific C1694H2993O101 [cytosol] + 0.783478 Zymosterol ester yeast specific C1694H2993O101 [extracellular space] -> 4.79408e-15 2-Oxobutanoate [cytosol] + 2921.64 3-Methyl-2-oxobutanoate [mitochondrion] + 20.0987 ADP C10H12N5O10P2 [cytosol] + 6.3884 ADP C10H12N5O10P2 [nucleus] + 18.9735 2-Oxoglutarate [cytosol] + 24.0196 CoA [cytosol] + 4.4723e-14 GDP C10H12N5O11P2 [cytosol] + 2921.64 L-Glutamate [mitochondrion] + 1379.95 H+ [cytosol] + 45.0647 H+ [extracellular space] + 25.9788 Hexadecanoate (n-C16:0) [cytosol] + 1.56696 Hexadecanoate (n-C16:0) [extracellular space] + 850.805 Hexadecenoate (n-C16:1) [cytosol] + 51.3178 Hexadecenoate (n-C16:1) [extracellular space] + 12.9894 Hexacosanoate n C260 C26H51O2 [cytosol] + 0.783478 Hexacosanoate n C260 C26H51O2 [extracellular space] + Isoamyl alcohol C5H12O [cytosol] + 0.509914 NAD+ [cytosol] + 7.09726e-17 NADP+ [cytosol] + 5.21902 NADP+ [mitochondrion] + 4.79408e-15 Ammonium [cytosol] + 38.9682 Octadecanoate (n-C18:0) [cytosol] + 2.35043 Octadecanoate (n-C18:0) [extracellular space] + 350.713 Octadecenoate (n-C18:1) [cytosol] + 21.1539 Octadecenoate (n-C18:1) [extracellular space] + 24.1449 Phosphate [cytosol] + 172.595 Diphosphate [cytosol] + 5.21902 Reduced thioredoxin [mitochondrion] + 6.46221e-17 Triglyceride yeast specific C5160H9566O600 [cytosol] + 4.53822 L-Tryptophan [extracellular space] + 19.4841 Tetradecanoate (n-C14:0) [cytosol] + 1.17522 Tetradecanoate (n-C14:0) [extracellular space] + 14.9749 L-Tyrosine [cytosol] + 3.9986 L-Tyrosine [vacuole] + 6.3884 UDP C9H11N2O12P2 [nucleus] + 16.703 UMP C9H11N2O9P [cytosol] + 33.1908 Uridine [cytosol] + 3.33658e-17 L-Valine [cytosol] + 71.7728 Xanthine [extracellular space] + 172.595 Xanthosine 5'-phosphate [cytosol] + 1.00377e-16 Xanthosine [cytosol] + 15.4682 D-Xylulose 5-phosphate [cytosol] + 184.176 Xylitol C5H12O5 [cytosol] + 12.7492 Zymosterol C27H44O [cytosol] + 0.783478 Zymosterol C27H44O [extracellular space]. Aldehyde dehydrogenase  isoamyl alcohol  NAD (EC 1.1.1.1, 1.1.1.265), encoded by ADH1 [YOL086C] and SRY1 [YKL218C] and TRX3 [YCR083W] and TRR2 [YHR106W] and DGA1 [YOR245C] and TAT2 [YOL020W] and AAT2 [YLR027C] and AVT1 [YJR001W] and URA6 [YKL024C] and FUR1 [YHR128W] and URK1 [YNR012W] and URK1 [YNR012W] and FUI1 [YBL042C] and YND1 [YER005W] and BAT2 [YJR148W] and BAT1 [YHR208W] and XPT1 [YJR133W] and XKS1 [YGR194C] and GRE3 [YHR104W] and XYL2 [YLR070C] and ARE1 [YCR048W] and YEH1 [YLL012W] and YEH2 [YLR020C] and AUS1 [YOR011W].
- 1.2583e-16 1 2 Diacylglycerol yeast specific C3540H6644O500 [cytosol] + 23.4862 3-(4-Hydroxyphenyl)pyruvate [cytosol] + 1.01068 3-Methyl-2-oxobutanoate [cytosol] + 138.165 2-Oxoglutarate [mitochondrion] + 29.9346 ATP C10H12N5O13P3 [cytosol] + 0.150694 ATP C10H12N5O13P3 [nucleus] + 2.5166e-16 Decanoyl-CoA (n-C10:0CoA) [cytosol] + 7.5498e-16 Dodecanoyl-CoA (n-C12:0CoA) [cytosol] + 24.4969 L-Glutamate [cytosol] + 1.54873e-14 GTP C10H12N5O14P3 [cytosol] + 355.919 H2O [cytosol] + 40.3338 H2O [extracellular space] + 7.44545 H+ [mitochondrion] + 0.361647 H+ [vacuole] + 24.7351 Hexadecenoyl-CoA (n-C16:1CoA) [cytosol] + 0.377635 Hexacosanoyl CoA n C260CoA C47H82N7O17P3S [cytosol] + Isobutyl acetate C6H12O2 [cytosol] + 0.961762 NAD+ [cytosol] + 4.35303e-17 NADPH [cytosol] + 7.44545 NADPH [mitochondrion] + 1.13247e-15 Octadecynoyl CoA n C182CoA C39H62N7O17P3S [cytosol] + 10.1962 Octadecenoyl-CoA (n-C18:1CoA) [cytosol] + 0.75527 Palmitoyl-CoA (n-C16:0CoA) [cytosol] + 318.479 5-Phospho-alpha-D-ribose 1-diphosphate [cytosol] + 1.13291 Stearoyl-CoA (n-C18:0CoA) [cytosol] + 0.566453 Tetradecanoyl-CoA (n-C14:0CoA) [cytosol] + 8.34464e-16 L-Threonine [cytosol] + 7.44545 Oxidized thioredoxin [mitochondrion] + 20.8148 L-Tryptophan [cytosol] + 0.150694 UMP C9H11N2O9P [nucleus] + 7.7801e-18 Uracil [cytosol] + 19.4598 Uridine [cytosol] + 5.03738 Uridine [extracellular space] + 133.344 UTP C9H11N2O15P3 [cytosol] + 138.165 L-Valine [mitochondrion] + 349.878 Xanthine [cytosol] + 1.75208e-18 Xanthosine [extracellular space] + 4.62795e-15 D-Xylose [extracellular space] + 8.54763 Xylitol C5H12O5 [extracellular space] + 4.47569 D-Xylulose [cytosol] + 0.504671 Zymosterol ester yeast specific C1694H2993O101 [cytosol] + 0.403338 Zymosterol ester yeast specific C1694H2993O101 [extracellular space] -> 8.34464e-16 2-Oxobutanoate [cytosol] + 138.165 3-Methyl-2-oxobutanoate [mitochondrion] + Acetate [cytosol] + 29.9346 ADP C10H12N5O10P2 [cytosol] + 0.150694 ADP C10H12N5O10P2 [nucleus] + 24.4969 2-Oxoglutarate [cytosol] + 37.7635 CoA [cytosol] + 1.54873e-14 GDP C10H12N5O11P2 [cytosol] + 138.165 L-Glutamate [mitochondrion] + 371.4 H+ [cytosol] + 56.1112 H+ [extracellular space] + 1.76461 Hexadecanoate (n-C16:0) [cytosol] + 0.806676 Hexadecanoate (n-C16:0) [extracellular space] + 57.7911 Hexadecenoate (n-C16:1) [cytosol] + 26.4186 Hexadecenoate (n-C16:1) [extracellular space] + 0.882307 Hexacosanoate n C260 C26H51O2 [cytosol] + 0.403338 Hexacosanoate n C260 C26H51O2 [extracellular space] + Isobutyl alcohol C4H10O [cytosol] + 0.961762 NADH [cytosol] + 4.35303e-17 NADP+ [cytosol] + 7.44545 NADP+ [mitochondrion] + 8.34464e-16 Ammonium [cytosol] + 2.64692 Octadecanoate (n-C18:0) [cytosol] + 1.21001 Octadecanoate (n-C18:0) [extracellular space] + 23.8223 Octadecenoate (n-C18:1) [cytosol] + 10.8901 Octadecenoate (n-C18:1) [extracellular space] + 266.688 Phosphate [cytosol] + 318.479 Diphosphate [cytosol] + 7.44545 Reduced thioredoxin [mitochondrion] + 1.2583e-16 Triglyceride yeast specific C5160H9566O600 [cytosol] + 20.8148 L-Tryptophan [extracellular space] + 1.32346 Tetradecanoate (n-C14:0) [cytosol] + 0.605007 Tetradecanoate (n-C14:0) [extracellular space] + 23.1245 L-Tyrosine [cytosol] + 0.361647 L-Tyrosine [vacuole] + 0.150694 UDP C9H11N2O12P2 [nucleus] + 157.841 UMP C9H11N2O9P [cytosol] + 1.01068 L-Valine [cytosol] + 31.3987 Xanthine [extracellular space] + 318.479 Xanthosine 5'-phosphate [cytosol] + 1.75208e-18 Xanthosine [cytosol] + 5.43745 D-Xylulose 5-phosphate [cytosol] + 4.58442e-15 D-Xylose [cytosol] + 7.58586 Xylitol C5H12O5 [cytosol] + 0.504671 Zymosterol C27H44O [cytosol] + 0.403338 Zymosterol C27H44O [extracellular space]. Isobutyl acetate hydrolyzing esterase (EC 3.1), encoded by IAH1 [YOR126C] and SRY1 [YKL218C] and TRX3 [YCR083W] and TRR2 [YHR106W] and DGA1 [YOR245C] and TAT2 [YOL020W] and AAT2 [YLR027C] and AVT1 [YJR001W] and URA6 [YKL024C] and FUR1 [YHR128W] and URK1 [YNR012W] and URK1 [YNR012W] and FUI1 [YBL042C] and YND1 [YER005W] and BAT2 [YJR148W] and BAT1 [YHR208W] and XPT1 [YJR133W] and XKS1 [YGR194C] and GRE3 [YHR104W] and XYL2 [YLR070C] and ARE1 [YCR048W] and YEH1 [YLL012W] and YEH2 [YLR020C] and AUS1 [YOR011W].
- 5.29448e-16 1 2 Diacylglycerol yeast specific C3540H6644O500 [cytosol] + 5.65839 3-(4-Hydroxyphenyl)pyruvate [cytosol] + 2.02135 3-Methyl-2-oxobutanoate [cytosol] + 1307.17 2-Oxoglutarate [mitochondrion] + 24.626 ATP C10H12N5O13P3 [cytosol] + 12.1739 ATP C10H12N5O13P3 [nucleus] + 1.0589e-15 Decanoyl-CoA (n-C10:0CoA) [cytosol] + 3.17669e-15 Dodecanoyl-CoA (n-C12:0CoA) [cytosol] + 7.67974 L-Glutamate [cytosol] + 9.95046e-15 GTP C10H12N5O14P3 [cytosol] + 627.982 H2O [cytosol] + 161.086 H2O [extracellular space] + 55.7245 H+ [mitochondrion] + 0.00682587 H+ [vacuole] + 17.1987 Hexadecenoyl-CoA (n-C16:1CoA) [cytosol] + 0.262575 Hexacosanoyl CoA n C260CoA C47H82N7O17P3S [cytosol] + Indole 3 acetaldehyde C10H9NO [cytosol] + 0.509914 NADH [cytosol] + 9.30311e-18 NADPH [cytosol] + 55.7245 NADPH [mitochondrion] + 4.76503e-15 Octadecynoyl CoA n C182CoA C39H62N7O17P3S [cytosol] + 7.08953 Octadecenoyl-CoA (n-C18:1CoA) [cytosol] + 0.525151 Palmitoyl-CoA (n-C16:0CoA) [cytosol] + 30.713 5-Phospho-alpha-D-ribose 1-diphosphate [cytosol] + 0.787726 Stearoyl-CoA (n-C18:0CoA) [cytosol] + 0.393863 Tetradecanoyl-CoA (n-C14:0CoA) [cytosol] + 1.15091e-15 L-Threonine [cytosol] + 55.7245 Oxidized thioredoxin [mitochondrion] + 14.5283 L-Tryptophan [cytosol] + 12.1739 UMP C9H11N2O9P [nucleus] + 2.99402e-16 Uracil [cytosol] + 37.8213 Uridine [extracellular space] + 32.5735 UTP C9H11N2O15P3 [cytosol] + 1307.17 L-Valine [mitochondrion] + 30.713 Xanthine [cytosol] + 1.0039e-16 Xanthosine [extracellular space] + 1.71063e-14 D-Xylose [extracellular space] + 0.490086 Xylitol C5H12O5 [cytosol] + 1.11022e-14 Xylitol C5H12O5 [extracellular space] + 24.1359 D-Xylulose [cytosol] + 5.36577 Zymosterol ester yeast specific C1694H2993O101 [cytosol] + 1.61086 Zymosterol ester yeast specific C1694H2993O101 [extracellular space] -> 1.15091e-15 2-Oxobutanoate [cytosol] + 1307.17 3-Methyl-2-oxobutanoate [mitochondrion] + 24.626 ADP C10H12N5O10P2 [cytosol] + 12.1739 ADP C10H12N5O10P2 [nucleus] + 7.67974 2-Oxoglutarate [cytosol] + 26.2575 CoA [cytosol] + 9.95046e-15 GDP C10H12N5O11P2 [cytosol] + 1307.17 L-Glutamate [mitochondrion] + 675.398 H+ [cytosol] + 137.793 H+ [extracellular space] + 11.2567 Hexadecanoate (n-C16:0) [cytosol] + 3.22171 Hexadecanoate (n-C16:0) [extracellular space] + 368.657 Hexadecenoate (n-C16:1) [cytosol] + 105.511 Hexadecenoate (n-C16:1) [extracellular space] + 5.62835 Hexacosanoate n C260 C26H51O2 [cytosol] + 1.61086 Hexacosanoate n C260 C26H51O2 [extracellular space] + Indole 3 ethanol C10H11NO [cytosol] + 0.509914 NAD+ [cytosol] + 9.30311e-18 NADP+ [cytosol] + 55.7245 NADP+ [mitochondrion] + 1.15091e-15 Ammonium [cytosol] + 16.8851 Octadecanoate (n-C18:0) [cytosol] + 4.83257 Octadecanoate (n-C18:0) [extracellular space] + 151.965 Octadecenoate (n-C18:1) [cytosol] + 43.4931 Octadecenoate (n-C18:1) [extracellular space] + 65.147 Phosphate [cytosol] + 30.713 Diphosphate [cytosol] + 55.7245 Reduced thioredoxin [mitochondrion] + 5.29448e-16 Triglyceride yeast specific C5160H9566O600 [cytosol] + 14.5283 L-Tryptophan [extracellular space] + 8.44253 Tetradecanoate (n-C14:0) [cytosol] + 2.41628 Tetradecanoate (n-C14:0) [extracellular space] + 5.65156 L-Tyrosine [cytosol] + 0.00682587 L-Tyrosine [vacuole] + 12.1739 UDP C9H11N2O12P2 [nucleus] + 32.5735 UMP C9H11N2O9P [cytosol] + 37.8213 Uridine [cytosol] + 2.02135 L-Valine [cytosol] + 2.66454e-15 Xanthine [extracellular space] + 30.713 Xanthosine 5'-phosphate [cytosol] + 1.0039e-16 Xanthosine [cytosol] + 24.626 D-Xylulose 5-phosphate [cytosol] + 1.7097e-14 D-Xylose [cytosol] + 5.36577 Zymosterol C27H44O [cytosol] + 1.61086 Zymosterol C27H44O [extracellular space]. Aldehyde dehydrogenase  tryptophol  NAD (EC 1.1.1.190), encoded by ADH1 [YOL086C] and SRY1 [YKL218C] and TRX3 [YCR083W] and TRR2 [YHR106W] and DGA1 [YOR245C] and TAT2 [YOL020W] and AAT2 [YLR027C] and AVT1 [YJR001W] and URA6 [YKL024C] and FUR1 [YHR128W] and URK1 [YNR012W] and URK1 [YNR012W] and FUI1 [YBL042C] and YND1 [YER005W] and BAT2 [YJR148W] and BAT1 [YHR208W] and XPT1 [YJR133W] and XKS1 [YGR194C] and GRE3 [YHR104W] and XYL2 [YLR070C] and ARE1 [YCR048W] and YEH1 [YLL012W] and YEH2 [YLR020C] and AUS1 [YOR011W].
- 2.45098e-16 1 2 Diacylglycerol yeast specific C3540H6644O500 [cytosol] + 2 methylpropanal C4H8O [cytosol] + 5.61149 3-(4-Hydroxyphenyl)pyruvate [cytosol] + 3.33658e-17 3-Methyl-2-oxobutanoate [cytosol] + 2505.31 2-Oxoglutarate [mitochondrion] + 67.166 ATP C10H12N5O13P3 [cytosol] + 4.64966 ATP C10H12N5O13P3 [nucleus] + 4.90196e-16 Decanoyl-CoA (n-C10:0CoA) [cytosol] + 1.47059e-15 Dodecanoyl-CoA (n-C12:0CoA) [cytosol] + 5.61149 L-Glutamate [cytosol] + 5.32262e-14 GTP C10H12N5O14P3 [cytosol] + 670.873 H2O [cytosol] + 74.7376 H2O [extracellular space] + 14.8909 H+ [mitochondrion] + 1.09177 H+ [vacuole] + 1.01013 Hexadecenoyl-CoA (n-C16:1CoA) [cytosol] + 0.0154219 Hexacosanoyl CoA n C260CoA C47H82N7O17P3S [cytosol] + 0.490086 NAD+ [cytosol] + NADPH [cytosol] + 14.8909 NADPH [mitochondrion] + 2.20588e-15 Octadecynoyl CoA n C182CoA C39H62N7O17P3S [cytosol] + 0.41639 Octadecenoyl-CoA (n-C18:1CoA) [cytosol] + 0.0308437 Palmitoyl-CoA (n-C16:0CoA) [cytosol] + 150.541 5-Phospho-alpha-D-ribose 1-diphosphate [cytosol] + 0.0462656 Stearoyl-CoA (n-C18:0CoA) [cytosol] + 0.0231328 Tetradecanoyl-CoA (n-C14:0CoA) [cytosol] + 4.44089e-16 L-Threonine [cytosol] + 14.8909 Oxidized thioredoxin [mitochondrion] + 2.44673 L-Tryptophan [cytosol] + 4.64966 UMP C9H11N2O9P [nucleus] + 1.57772e-30 Uracil [cytosol] + 19.5075 Uridine [cytosol] + 25.1787 Uridine [extracellular space] + 10.7019 UTP C9H11N2O15P3 [cytosol] + 2505.31 L-Valine [mitochondrion] + 150.578 Xanthine [cytosol] + 7.78613e-19 Xanthosine [extracellular space] + 3.45688e-15 D-Xylose [extracellular space] + 163.012 Xylitol C5H12O5 [extracellular space] + 21.9897 D-Xylulose [cytosol] + 6.47927 Zymosterol ester yeast specific C1694H2993O101 [cytosol] + 0.747376 Zymosterol ester yeast specific C1694H2993O101 [extracellular space] -> 4.44089e-16 2-Oxobutanoate [cytosol] + 2505.31 3-Methyl-2-oxobutanoate [mitochondrion] + 67.166 ADP C10H12N5O10P2 [cytosol] + 4.64966 ADP C10H12N5O10P2 [nucleus] + 5.61149 2-Oxoglutarate [cytosol] + 1.54219 CoA [cytosol] + 5.32262e-14 GDP C10H12N5O11P2 [cytosol] + 2505.31 L-Glutamate [mitochondrion] + 761.353 H+ [cytosol] + 52.0056 H+ [extracellular space] + 12.9894 Hexadecanoate (n-C16:0) [cytosol] + 1.49475 Hexadecanoate (n-C16:0) [extracellular space] + 425.402 Hexadecenoate (n-C16:1) [cytosol] + 48.9531 Hexadecenoate (n-C16:1) [extracellular space] + 6.49469 Hexacosanoate n C260 C26H51O2 [cytosol] + 0.747376 Hexacosanoate n C260 C26H51O2 [extracellular space] + Isobutyl alcohol C4H10O [cytosol] + 0.490086 NADH [cytosol] + NADP+ [cytosol] + 14.8909 NADP+ [mitochondrion] + 4.44089e-16 Ammonium [cytosol] + 19.4841 Octadecanoate (n-C18:0) [cytosol] + 2.24213 Octadecanoate (n-C18:0) [extracellular space] + 175.357 Octadecenoate (n-C18:1) [cytosol] + 20.1791 Octadecenoate (n-C18:1) [extracellular space] + 21.4038 Phosphate [cytosol] + 150.541 Diphosphate [cytosol] + 14.8909 Reduced thioredoxin [mitochondrion] + 2.45098e-16 Triglyceride yeast specific C5160H9566O600 [cytosol] + 2.44673 L-Tryptophan [extracellular space] + 9.74204 Tetradecanoate (n-C14:0) [cytosol] + 1.12106 Tetradecanoate (n-C14:0) [extracellular space] + 4.51972 L-Tyrosine [cytosol] + 1.09177 L-Tyrosine [vacuole] + 4.64966 UDP C9H11N2O12P2 [nucleus] + 55.3881 UMP C9H11N2O9P [cytosol] + 3.33658e-17 L-Valine [cytosol] + 0.0366433 Xanthine [extracellular space] + 150.541 Xanthosine 5'-phosphate [cytosol] + 7.78613e-19 Xanthosine [cytosol] + 22.4798 D-Xylulose 5-phosphate [cytosol] + 3.39422e-15 D-Xylose [cytosol] + 162.522 Xylitol C5H12O5 [cytosol] + 6.47927 Zymosterol C27H44O [cytosol] + 0.747376 Zymosterol C27H44O [extracellular space]. Aldehyde dehydrogenase  isobutyl alcohol  NADP (EC 1.1.1, 1.1.1.1, 1.1.1.21), encoded by ADH6 [YMR318C] and SRY1 [YKL218C] and TRX3 [YCR083W] and TRR2 [YHR106W] and DGA1 [YOR245C] and TAT2 [YOL020W] and AAT2 [YLR027C] and AVT1 [YJR001W] and URA6 [YKL024C] and FUR1 [YHR128W] and URK1 [YNR012W] and URK1 [YNR012W] and FUI1 [YBL042C] and YND1 [YER005W] and BAT2 [YJR148W] and BAT1 [YHR208W] and XPT1 [YJR133W] and XKS1 [YGR194C] and GRE3 [YHR104W] and XYL2 [YLR070C] and ARE1 [YCR048W] and YEH1 [YLL012W] and YEH2 [YLR020C] and AUS1 [YOR011W].
- 6.26958e-19 1 2 Diacylglycerol yeast specific C3540H6644O500 [cytosol] + 3.22333 3-(4-Hydroxyphenyl)pyruvate [cytosol] + 1.01068 3-Methyl-2-oxobutanoate [cytosol] + 7.35997e-12 2-Oxoglutarate [mitochondrion] + 0.83255 ATP C10H12N5O13P3 [cytosol] + 1.70913 ATP C10H12N5O13P3 [nucleus] + 1.25392e-18 Decanoyl-CoA (n-C10:0CoA) [cytosol] + 3.76175e-18 Dodecanoyl-CoA (n-C12:0CoA) [cytosol] + 4.234 L-Glutamate [cytosol] + 4.00779e-15 GTP C10H12N5O14P3 [cytosol] + 373.739 H2O [cytosol] + 177.936 H2O [extracellular space] + 4.30908 H+ [mitochondrion] + 2.55965 H+ [vacuole] + 15.0956 Hexadecenoyl-CoA (n-C16:1CoA) [cytosol] + 0.230467 Hexacosanoyl CoA n C260CoA C47H82N7O17P3S [cytosol] + 0.232114 NAD+ [cytosol] + NADPH [cytosol] + 4.30908 NADPH [mitochondrion] + 5.64263e-18 Octadecynoyl CoA n C182CoA C39H62N7O17P3S [cytosol] + 6.22262 Octadecenoyl-CoA (n-C18:1CoA) [cytosol] + Phenylacetaldehyde [cytosol] + 0.460935 Palmitoyl-CoA (n-C16:0CoA) [cytosol] + 303.98 5-Phospho-alpha-D-ribose 1-diphosphate [cytosol] + 0.691402 Stearoyl-CoA (n-C18:0CoA) [cytosol] + 0.345701 Tetradecanoyl-CoA (n-C14:0CoA) [cytosol] + 1.50814e-15 L-Threonine [cytosol] + 4.30908 Oxidized thioredoxin [mitochondrion] + 1.56781e-11 L-Tryptophan [cytosol] + 1.70913 UMP C9H11N2O9P [nucleus] + 7.7801e-18 Uracil [cytosol] + 12.5893 Uridine [extracellular space] + 49.2481 UTP C9H11N2O15P3 [cytosol] + 7.35997e-12 L-Valine [mitochondrion] + 303.98 Xanthine [cytosol] + 2.14025e-18 Xanthosine [extracellular space] + 6.8098e-16 D-Xylose [extracellular space] + 53.2835 Xylitol C5H12O5 [extracellular space] + 0.600436 D-Xylulose [cytosol] + 2.52196 Zymosterol ester yeast specific C1694H2993O101 [cytosol] + 1.77936 Zymosterol ester yeast specific C1694H2993O101 [extracellular space] -> 1.50814e-15 2-Oxobutanoate [cytosol] + 2 phenylethanol C8H10O [cytosol] + 7.35997e-12 3-Methyl-2-oxobutanoate [mitochondrion] + 0.83255 ADP C10H12N5O10P2 [cytosol] + 1.70913 ADP C10H12N5O10P2 [nucleus] + 4.234 2-Oxoglutarate [cytosol] + 23.0467 CoA [cytosol] + 4.00779e-15 GDP C10H12N5O11P2 [cytosol] + 7.35997e-12 L-Glutamate [mitochondrion] + 388.953 H+ [cytosol] + 165.347 H+ [extracellular space] + 5.50485 Hexadecanoate (n-C16:0) [cytosol] + 3.55872 Hexadecanoate (n-C16:0) [extracellular space] + 180.284 Hexadecenoate (n-C16:1) [cytosol] + 116.548 Hexadecenoate (n-C16:1) [extracellular space] + 2.75243 Hexacosanoate n C260 C26H51O2 [cytosol] + 1.77936 Hexacosanoate n C260 C26H51O2 [extracellular space] + 0.232114 NADH [cytosol] + NADP+ [cytosol] + 4.30908 NADP+ [mitochondrion] + 1.50814e-15 Ammonium [cytosol] + 8.25728 Octadecanoate (n-C18:0) [cytosol] + 5.33808 Octadecanoate (n-C18:0) [extracellular space] + 74.3155 Octadecenoate (n-C18:1) [cytosol] + 48.0427 Octadecenoate (n-C18:1) [extracellular space] + 98.4962 Phosphate [cytosol] + 303.98 Diphosphate [cytosol] + 4.30908 Reduced thioredoxin [mitochondrion] + 6.26958e-19 Triglyceride yeast specific C5160H9566O600 [cytosol] + 1.56781e-11 L-Tryptophan [extracellular space] + 4.12864 Tetradecanoate (n-C14:0) [cytosol] + 2.66904 Tetradecanoate (n-C14:0) [extracellular space] + 0.663676 L-Tyrosine [cytosol] + 2.55965 L-Tyrosine [vacuole] + 1.70913 UDP C9H11N2O12P2 [nucleus] + 49.2481 UMP C9H11N2O9P [cytosol] + 12.5893 Uridine [cytosol] + 1.01068 L-Valine [cytosol] + 1.37737e-14 Xanthine [extracellular space] + 303.98 Xanthosine 5'-phosphate [cytosol] + 2.14025e-18 Xanthosine [cytosol] + 0.83255 D-Xylulose 5-phosphate [cytosol] + 6.00401e-16 D-Xylose [cytosol] + 53.0514 Xylitol C5H12O5 [cytosol] + 2.52196 Zymosterol C27H44O [cytosol] + 1.77936 Zymosterol C27H44O [extracellular space]. Aldehyde dehydrogenase  2 phenylethanol  NADP (EC 1.1.1, 1.1.1.21), encoded by ADH6 [YMR318C] and SRY1 [YKL218C] and TRX3 [YCR083W] and TRR2 [YHR106W] and DGA1 [YOR245C] and TAT2 [YOL020W] and AAT2 [YLR027C] and AVT1 [YJR001W] and URA6 [YKL024C] and FUR1 [YHR128W] and URK1 [YNR012W] and URK1 [YNR012W] and FUI1 [YBL042C] and YND1 [YER005W] and BAT2 [YJR148W] and BAT1 [YHR208W] and XPT1 [YJR133W] and XKS1 [YGR194C] and GRE3 [YHR104W] and XYL2 [YLR070C] and ARE1 [YCR048W] and YEH1 [YLL012W] and YEH2 [YLR020C] and AUS1 [YOR011W].
- 5.83417e-17 1 2 Diacylglycerol yeast specific C3540H6644O500 [cytosol] + 2.14501 3-(4-Hydroxyphenyl)pyruvate [cytosol] + 7.85466e-16 3-Methyl-2-oxobutanoate [cytosol] + 1486.43 2-Oxoglutarate [mitochondrion] + 27.6137 ATP C10H12N5O13P3 [cytosol] + 6.2373 ATP C10H12N5O13P3 [nucleus] + 1.16683e-16 Decanoyl-CoA (n-C10:0CoA) [cytosol] + 3.5005e-16 Dodecanoyl-CoA (n-C12:0CoA) [cytosol] + 2.14501 L-Glutamate [cytosol] + 9.5265e-14 GTP C10H12N5O14P3 [cytosol] + 662.335 H2O [cytosol] + 57.038 H2O [extracellular space] + 3.79836 H+ [mitochondrion] + 0.730121 H+ [vacuole] + 11.326 Hexadecenoyl-CoA (n-C16:1CoA) [cytosol] + 0.172916 Hexacosanoyl CoA n C260CoA C47H82N7O17P3S [cytosol] + Indole 3 acetaldehyde C10H9NO [cytosol] + 0.576076 NAD+ [cytosol] + NADH [mitochondrion] + 1.97903e-17 NADPH [cytosol] + 2.79836 NADPH [mitochondrion] + 5.25075e-16 Octadecynoyl CoA n C182CoA C39H62N7O17P3S [cytosol] + 4.66874 Octadecenoyl-CoA (n-C18:1CoA) [cytosol] + 0.345833 Palmitoyl-CoA (n-C16:0CoA) [cytosol] + 7.14084e-15 5-Phospho-alpha-D-ribose 1-diphosphate [cytosol] + 0.518749 Stearoyl-CoA (n-C18:0CoA) [cytosol] + 0.259374 Tetradecanoyl-CoA (n-C14:0CoA) [cytosol] + 1.15091e-15 L-Threonine [cytosol] + 2.79836 Oxidized thioredoxin [mitochondrion] + 6.25024 L-Tryptophan [cytosol] + 6.2373 UMP C9H11N2O9P [nucleus] + 3.54157e-17 Uracil [cytosol] + 7.78857 Uridine [extracellular space] + 49.269 UTP C9H11N2O15P3 [cytosol] + 1486.43 L-Valine [mitochondrion] + 1.06581e-14 Xanthine [cytosol] + 2.1147e-18 Xanthosine [extracellular space] + 1.04791e-15 D-Xylose [extracellular space] + 64.8184 Xylitol C5H12O5 [extracellular space] + 27.0376 D-Xylulose [cytosol] + 5.46506 Zymosterol ester yeast specific C1694H2993O101 [cytosol] + 0.57038 Zymosterol ester yeast specific C1694H2993O101 [extracellular space] -> 1.15091e-15 2-Oxobutanoate [cytosol] + 1486.43 3-Methyl-2-oxobutanoate [mitochondrion] + 27.6137 ADP C10H12N5O10P2 [cytosol] + 6.2373 ADP C10H12N5O10P2 [nucleus] + 2.14501 2-Oxoglutarate [cytosol] + 17.2916 CoA [cytosol] + 9.5265e-14 GDP C10H12N5O11P2 [cytosol] + 1486.43 L-Glutamate [mitochondrion] + 692.793 H+ [cytosol] + 55.4997 H+ [extracellular space] + 11.2759 Hexadecanoate (n-C16:0) [cytosol] + 1.14076 Hexadecanoate (n-C16:0) [extracellular space] + 369.287 Hexadecenoate (n-C16:1) [cytosol] + 37.3599 Hexadecenoate (n-C16:1) [extracellular space] + 5.63797 Hexacosanoate n C260 C26H51O2 [cytosol] + 0.57038 Hexacosanoate n C260 C26H51O2 [extracellular space] + Indole 3 ethanol C10H11NO [cytosol] + NAD+ [mitochondrion] + 0.576076 NADH [cytosol] + 1.97903e-17 NADP+ [cytosol] + 2.79836 NADP+ [mitochondrion] + 1.15091e-15 Ammonium [cytosol] + 16.9139 Octadecanoate (n-C18:0) [cytosol] + 1.71114 Octadecanoate (n-C18:0) [extracellular space] + 152.225 Octadecenoate (n-C18:1) [cytosol] + 15.4003 Octadecenoate (n-C18:1) [extracellular space] + 98.5379 Phosphate [cytosol] + 7.14084e-15 Diphosphate [cytosol] + 2.79836 Reduced thioredoxin [mitochondrion] + 5.83417e-17 Triglyceride yeast specific C5160H9566O600 [cytosol] + 6.25024 L-Tryptophan [extracellular space] + 8.45696 Tetradecanoate (n-C14:0) [cytosol] + 0.85557 Tetradecanoate (n-C14:0) [extracellular space] + 1.41489 L-Tyrosine [cytosol] + 0.730121 L-Tyrosine [vacuole] + 6.2373 UDP C9H11N2O12P2 [nucleus] + 49.269 UMP C9H11N2O9P [cytosol] + 7.78857 Uridine [cytosol] + 7.85466e-16 L-Valine [cytosol] + 3.55271e-15 Xanthine [extracellular space] + 7.10543e-15 Xanthosine 5'-phosphate [cytosol] + 2.1147e-18 Xanthosine [cytosol] + 27.6137 D-Xylulose 5-phosphate [cytosol] + 1.02812e-15 D-Xylose [cytosol] + 64.2423 Xylitol C5H12O5 [cytosol] + 5.46506 Zymosterol C27H44O [cytosol] + 0.57038 Zymosterol C27H44O [extracellular space]. Aldehyde dehydrogenase  tryptophol  NAD   mitochondrial (EC 1.1.1.190), encoded by ADH3 [YMR083W] and SRY1 [YKL218C] and TRX3 [YCR083W] and TRR2 [YHR106W] and DGA1 [YOR245C] and TAT2 [YOL020W] and AAT2 [YLR027C] and AVT1 [YJR001W] and URA6 [YKL024C] and FUR1 [YHR128W] and URK1 [YNR012W] and URK1 [YNR012W] and FUI1 [YBL042C] and YND1 [YER005W] and BAT2 [YJR148W] and BAT1 [YHR208W] and XPT1 [YJR133W] and XKS1 [YGR194C] and GRE3 [YHR104W] and XYL2 [YLR070C] and ARE1 [YCR048W] and YEH1 [YLL012W] and YEH2 [YLR020C] and AUS1 [YOR011W].